Alanine, aspartate and glutamate metabolism in Staphylococcus saprophyticus subsp. saprophyticus ATCC 15305 = NCTC 7292
Subsystem of 342451.11 (emmamglass/PATHGENN), a genome-scale metabolic model of Staphylococcus saprophyticus subsp. saprophyticus ATCC 15305 = NCTC 7292. It holds 20 reactions and 25 genes.
The model file names no subsystems; reactions are grouped by the subsystem or pathway that their identifiers have in BiGG, VMH, KEGG or MetaCyc, so a group may be only a fragment of its pathway.
Identifiers like sthr:BXT84_08465 are KEGG genes, often of other species, which seem to stand in for this genome's matching genes.

- L-Alanine + Glyoxalate <-> Pyruvate + Glycine in the cytosol. Alanine--Glyoxylate Aminotransferase (EC 2.6.1.44), encoded by sthr:BXT84_08465.
- H2O + NAD + L-Alanine <-> NADH + NH3 + Pyruvate + H+ in the cytosol. L-Alanine:NAD+ oxidoreductase (deaminating) (EC 1.4.1.1), encoded by ssp:SSP1057.
- 2-Oxosuccinamate + H2O <-> Oxaloacetate + NH3 in the cytosol. 2-Oxosuccinamate amidohydrolase (EC 3.5.1.-, 3.5.1.3), encoded by ssp:SSP0100 or ssp:SSP0843 or shu:SHYC_04100.
- 2-Oxoglutarate + L-Aspartate <-> L-Glutamate + Oxaloacetate in the cytosol. 2-oxoglutarate-glutamate aminotransferase (EC 2.6.1.1), encoded by tphg:FUT81_09625.
- L-Glutamine + D-fructose-6-phosphate <-> L-Glutamate + D-Glucosamine phosphate in the cytosol. Glucosamine--Fructose-6-Phosphate Aminotransferase (Isomerizing) (EC 2.6.1.16), encoded by ssp:SSP0729.
- 1-Pyrroline-5-carboxylate + 2 H2O + NADP <-> NADPH + L-Glutamate + H+ in the cytosol. (S)-1-Pyrroline-5-Carboxylate:Nadp+ Oxidoreductase (EC 1.5.1.12), encoded by ssp:SSP0311 or thn:NK55_06905.
- 2 H2O + NAD + 1-Pyrroline-5-carboxylate <-> NADH + L-Glutamate + H+ in the cytosol. 1-Pyrroline-5-Carboxylate Dehydrogenase (EC 1.5.1.12), encoded by ssp:SSP0311 or thn:NK55_06905.
- 2-Oxoglutarate + GABA <-> 4-Oxobutanoate + L-Glutamate in the cytosol. Gaba Transaminase (EC 2.6.1.19), encoded by ssp:SSP0187 or ssp:SSP0353.
- H2O + NAD + L-Glutamate <-> NADH + NH3 + 2-Oxoglutarate + H+ in the cytosol. L-Glutamate:NAD+ oxidoreductase (deaminating) (EC 1.4.1.2, 1.4.1.3, 1.4.1.4), encoded by ssp:SSP2174 or ssp:SSP1817.
- 2-Oxoglutaramate + H2O <-> NH3 + 2-Oxoglutarate in the cytosol. 2-Oxoglutaramate amidohydrolase (EC 3.5.1.-, 3.5.1.111, 3.5.1.3), encoded by ssp:SSP0100 or ssp:SSP0843 or shu:SHYC_04100.
- NADP + 2 L-Glutamate <-> NADPH + 2-Oxoglutarate + L-Glutamine + H+ in the cytosol. GOGAT (EC 1.4.1.13), encoded by ssp:SSP2284 or ssp:SSP2283.
- H2O + NADP + L-Glutamate <-> NADPH + NH3 + 2-Oxoglutarate + H+ in the cytosol. Glutamate Dehydrogenase 2 (EC 1.4.1.3, 1.4.1.4), encoded by ssp:SSP2284 or ssp:SSP2283.
- H2O + L-Glutamine -> NH3 + L-Glutamate in the cytosol. GLUN (EC 3.5.1.2, 3.5.1.38, 6.3.5.4), encoded by ssp:SSP1570 or ssp:SSP1569 or haxi:HAALTHF_04080n.
- ATP + NH3 + L-Glutamate -> ADP + Phosphate + L-Glutamine + H+ in the cytosol. Glutamate-Ammonia Ligase (EC 6.3.1.2), encoded by ssp:SSP1451.
- H2O + NADP + 4-Oxobutanoate <-> NADPH + Succinate + 2 H+ in the cytosol. Succinate-Semialdehyde Dehydrogenase (Nad(P)+) (EC 1.2.1.16, 1.2.1.79), encoded by ssp:SSP0188.
- H2O + NAD + 4-Oxobutanoate <-> NADH + Succinate + 2 H+ in the cytosol. Succinate-semialdehyde dehydrogenase (EC 1.2.1.16, 1.2.1.24), encoded by ssp:SSP0188.
- L-Argininosuccinate <-> L-Arginine + Fumarate in the cytosol. 2-(Nomega-L-arginino)succinate arginine-lyase (fumarate-forming) (EC 4.3.2.1), encoded by ssp:SSP1815 or sbf:JCM31447_02640.
- L-Asparagine + H2O -> NH3 + L-Aspartate in the cytosol. ASNN (EC 3.5.1.1, 3.5.1.38), encoded by lec:LGMK_02530 or ssp:SSP1268.
- Citrulline + ATP + L-Aspartate -> PPi + AMP + 2 H+ + L-Argininosuccinate in the cytosol. ARGSS (EC 6.3.4.5), encoded by ssp:SSP1814.
- ATP + NH3 + L-Aspartate -> PPi + AMP + 2 H+ + L-Asparagine in the cytosol. L-Aspartate:ammonia ligase (AMP-forming) (EC 6.3.1.1, 6.3.5.4), no gene assigned.